One subsystem of 87883.148 (emmamglass/ProbioticsAndWomensHealth), a genome-scale metabolic model of Burkholderia multivorans: 3 reactions and 14 genes.
The model file names no subsystems; reactions are grouped by the subsystem or pathway that their identifiers have in BiGG, VMH, KEGG or MetaCyc, so a group may be only a fragment of its pathway.
The model names genes by KEGG entries, such as rpt:Rpal_0885. These are probably homologs, not this organism's own genes.

reaction | equation | compartment | EC | gene rule | PMID
Acyl-Coa Oxidase | O2 + Myristoyl-CoA → (2E)-Tetradecenoyl-CoA + H2O2 | cytosol | 1.3.3.6 | rpt:Rpal_0885 or bmul:NP80_3474 or boz:DBV39_08730 or bgq:X265_30600 or fre:Franean1_4497 or bmul:NP80_1759 or rby:CEJ39_14080 or bmul:NP80_4241 or bmul:NP80_2279 or hdt:HYPDE_28608 | -
Acyl-Coa Oxidase | O2 + Palmitoyl-CoA → (2E)-Hexadecenoyl-CoA + H2O2 | cytosol | 1.3.3.6 | rpt:Rpal_0885 or bmul:NP80_3474 or boz:DBV39_08730 or bgq:X265_30600 or fre:Franean1_4497 or bmul:NP80_1759 or rby:CEJ39_14080 or bmul:NP80_4241 or bmul:NP80_2279 or hdt:HYPDE_28608 | -
Acyl-Coa Oxidase | O2 + Hexanoyl-CoA → (2E)-Hexenoyl-CoA + H2O2 | cytosol | 1.3.3.6 | rpt:Rpal_0885 or bmul:NP80_3474 or fnu:FN1424 or reh:H16_B0752 or boz:DBV39_08730 or bgq:X265_30600 or fre:Franean1_4497 or bmul:NP80_1759 or rby:CEJ39_14080 or bmul:NP80_4241 or bmul:NP80_2279 or hdt:HYPDE_28608 or vne:CFK40_02985 or pye:A6J80_00715 | -

Genes: rpt:Rpal_0885, bmul:NP80_3474, boz:DBV39_08730, bgq:X265_30600, fre:Franean1_4497, bmul:NP80_1759, rby:CEJ39_14080, bmul:NP80_4241, bmul:NP80_2279, hdt:HYPDE_28608, fnu:FN1424, reh:H16_B0752, vne:CFK40_02985, pye:A6J80_00715

Subsystem: fatty acid beta-oxidation II (peroxisome)